One subsystem of AGORA2 Escherichia coli TW11039, a genome-scale metabolic model of Escherichia coli TW11039, version 2.01: 184 reactions and 4 genes.

1. 1-hydroxy S-ibuprofen beta-glucuronidase
   1-hydroxy S-ibuprofen-glucuronide + H2O -> 1-hydroxy S-ibuprofen + D-glucuronate + H+  (cytosol)
   Genes: 1005518.3.2610_56.peg or 1005518.3.2611_56.peg

2. 1-OH-midazolam-glucuronide beta-glucuronidase
   1-OH-midazolam-glucuronide + H2O -> 1-OH-midazolam + D-glucuronate  (cytosol)
   Genes: 1005518.3.2610_56.peg or 1005518.3.2611_56.peg

3. 2-hydroxy-atorvastatin-acyl-glucuronide beta-glucuronidase
   2-hydroxy-atorvastatin-acyl-glucuronide + H2O -> 2-hydroxy-atorvastatin-acid / ortho-hydroxy-atorvastatin acid + D-glucuronate + H+  (cytosol)
   Genes: 1005518.3.2610_56.peg or 1005518.3.2611_56.peg

4. 2-hydroxy-atorvastatin-lactone-glucuronide beta-glucuronidase
   2-hydroxy-atorvastatin-lactone-glucuronide + H2O -> 2-hydroxy-atorvastatin-lactone / ortho-hydroxy-atorvastatin lactone + D-glucuronate  (cytosol)
   Genes: 1005518.3.2610_56.peg or 1005518.3.2611_56.peg

5. 2-hydroxy-S-ibuprofen beta-glucuronidase
   2-hydroxy S-ibuprofen-glucuronide + H2O -> 2-hydroxy-S-ibuprofen + D-glucuronate + H+  (cytosol)
   Genes: 1005518.3.2610_56.peg or 1005518.3.2611_56.peg

6. 2-Hydroxy Carbamazepine Glucuronide beta-glucuronidase
   2-Hydroxy Carbamazepine Glucuronide + H2O -> 2-Hydroxycarbamazepine + D-glucuronate  (cytosol)
   Genes: 1005518.3.2610_56.peg or 1005518.3.2611_56.peg

7. 2-Hydroxymetronidazole Glucuronide beta-glucuronidase
   2-Hydroxymetronidazole Glucuronide + H2O -> 2-Hydroxymetronidazole + D-glucuronate  (cytosol)
   Genes: 1005518.3.2610_56.peg or 1005518.3.2611_56.peg

8. 3-hydroxy S-ibuprofen beta-glucuronidase
   3-hydroxy S-ibuprofen-glucuronide + H2O -> 3-hydroxy S-ibuprofen + D-glucuronate + H+  (cytosol)
   Genes: 1005518.3.2610_56.peg or 1005518.3.2611_56.peg

9. 3-Hydroxy Carbamazepine Glucuronide beta-glucuronidase
   3-Hydroxy Carbamazepine Glucuronide + H2O -> 3-Hydroxycarbamazepine + D-glucuronate  (cytosol)
   Genes: 1005518.3.2610_56.peg or 1005518.3.2611_56.peg

10. 3-Hydroxydesloratadine Glucuronide beta-glucuronidase
   3-Hydroxydesloratadine Glucuronide + H2O -> 3-Hydroxydesloratadine + D-glucuronate  (cytosol)
   Genes: 1005518.3.2610_56.peg or 1005518.3.2611_56.peg

11. 3-Hydroxy N-Desethylamiodarone Glucuronide (3-Hydroxy_MDEA_Glc) (M15) beta-glucuronidase
   3-Hydroxy N-Desethylamiodarone Glucuronide (3-Hydroxy_MDEA_Glc) (M15) + H2O -> 3-Hydroxy N-Desethylamiodarone (3-Hydroxy_MDEA) (M8) + D-glucuronate  (cytosol)
   Genes: 1005518.3.2610_56.peg or 1005518.3.2611_56.peg

12. 3-Hydroxymorphinan O-Glucuronide beta-glucuronidase
   3-Hydroxymorphinan O-Glucuronide + H2O -> 3-Hydroxymorphinan + D-glucuronate  (cytosol)
   Genes: 1005518.3.2610_56.peg or 1005518.3.2611_56.peg

13. 4-Dehydroxytempol 1-O-Glucuronide beta-glucuronidase
   4-Dehydroxytempol 1-O-Glucuronide + H2O -> 4-Dehydroxytempol + D-glucuronate + H+  (cytosol)
   Genes: 1005518.3.2610_56.peg or 1005518.3.2611_56.peg

14. 4-OH-midazolam-glucuronide beta-glucuronidase
   4-OH-midazolam-glucuronide + H2O -> 4-OH-midazolam + D-glucuronate  (cytosol)
   Genes: 1005518.3.2610_56.peg or 1005518.3.2611_56.peg

15. 4-Hydroxydiclofenac Glucuronide beta-glucuronidase
   4-Hydroxydiclofenac Glucuronide + H2O -> 4-Hydroxydiclofenac + D-glucuronate + H+  (cytosol)
   Genes: 1005518.3.2610_56.peg or 1005518.3.2611_56.peg

16. 4-Hydroxybenzyl Ketoprofen Glucuronide beta-glucuronidase
   4-Hydroxybenzyl Ketoprofen Glucuronide + H2O -> 4-Hydroxybenzyl Ketoprofen + D-glucuronate + H+  (cytosol)
   Genes: 1005518.3.2610_56.peg or 1005518.3.2611_56.peg

17. 4-Hydroxy Levamisole Glucuronide beta-glucuronidase
   4-Hydroxy Levamisole Glucuronide + H2O -> 4-Hydroxy Levamisole (M1) + D-glucuronate  (cytosol)
   Genes: 1005518.3.2610_56.peg or 1005518.3.2611_56.peg

18. 4-Hydroxymethamphetamine Glucuronide beta-glucuronidase
   4-Hydroxymethamphetamine Glucuronide + H2O -> 4-Hydroxymethamphetamine + D-glucuronate + H+  (cytosol)
   Genes: 1005518.3.2610_56.peg or 1005518.3.2611_56.peg

19. 4-Hydroxypropranolol Glucuronide beta-glucuronidase
   4-Hydroxypropranolol Glucuronide + H2O -> 4-Hydroxypropanolol + D-glucuronate  (cytosol)
   Genes: 1005518.3.2610_56.peg or 1005518.3.2611_56.peg

20. 4-Hydroxy Triazolam Glucuronide beta-glucuronidase
   4-Hydroxy Triazolam Glucuronide + H2O -> 4-Hydroxytriazolam + D-glucuronate  (cytosol)
   Genes: 1005518.3.2610_56.peg or 1005518.3.2611_56.peg

21. 4-Hydroxyvoriconazole Glucuronide beta-glucuronidase
   4-Hydroxyvoriconazole Glucuronide + H2O -> 4-Hydroxyvoriconazole + D-glucuronate + H+  (cytosol)
   Genes: 1005518.3.2610_56.peg or 1005518.3.2611_56.peg

22. 5-hydroxy-fluvastatin-glucuronide beta-glucuronidase
   5-hydroxy-fluvastatin-glucuronide + H2O -> 5-hydroxy-fluvastatin + D-glucuronate  (cytosol)
   Genes: 1005518.3.2610_56.peg or 1005518.3.2611_56.peg

23. 5-Hydroxy-Sulfapyridine-O-Glucuronide beta-glucuronidase
   5-Hydroxy-Sulfapyridine-O-Glucuronide + H2O -> 5-Hydroxy-Sulfapyridine + D-glucuronate + H+  (cytosol)
   Genes: 1005518.3.2610_56.peg or 1005518.3.2611_56.peg

24. 6-beta-OH-gliclazide-glucuronide beta-glucuronidase
   6-beta-OH-gliclazide-glucuronide + H2O -> 6-beta-OH-gliclazide + D-glucuronate  (cytosol)
   Genes: 1005518.3.2610_56.peg or 1005518.3.2611_56.peg

25. 6-hydroxy-fluvastatin-glucuronide beta-glucuronidase
   6-hydroxy-fluvastatin-glucuronide + H2O -> 6-hydroxy-fluvastatin + D-glucuronate  (cytosol)
   Genes: 1005518.3.2610_56.peg or 1005518.3.2611_56.peg

26. 7-beta-OH-gliclazide beta-glucuronidase
   7-beta-OH-gliclazide-glucuronide + H2O -> 7-beta-OH-gliclazide + D-glucuronate  (cytosol)
   Genes: 1005518.3.2610_56.peg or 1005518.3.2611_56.peg

27. 7-hydroxy-Efavirenz Glucuronide beta-glucuronidase
   7-hydroxy-Efavirenz Glucuronide + H2O -> 7-hydroxy-Efavirenz + D-glucuronate + H+  (cytosol)
   Genes: 1005518.3.2610_56.peg or 1005518.3.2611_56.peg

28. 8 14-Dihydroxyefavirenz Glucuronide beta-glucuronidase
   8,14-Dihydroxyefavirenz Glucuronide + H2O -> 8,14-Dihydroxyefavirenz + D-glucuronate + H+  (cytosol)
   Genes: 1005518.3.2610_56.peg or 1005518.3.2611_56.peg

29. 8-hydroxy-Efavirenz Glucuronide beta-glucuronidase
   8-hydroxy-Efavirenz Glucuronide + H2O -> 8-hydroxy-Efavirenz + D-glucuronate + H+  (cytosol)
   Genes: 1005518.3.2610_56.peg or 1005518.3.2611_56.peg

30. 5-aminosalicylic acid acetylation
   5-Aminosalicylic Acid (Mesalamine) + Acetyl-CoA -> N-Acetyl-5-Aminosalicylic Acid + CoA  (cytosol)
   Genes: 1005518.3.2442_48.peg

31. Acetaminophen glucuronide beta-glucuronidase
   Acetaminophen glucuronide + H2O -> acetaminophen/ paracetamol + D-glucuronate  (cytosol)
   Genes: 1005518.3.2610_56.peg or 1005518.3.2611_56.peg

32. Acetaminophen Glucuronide beta-glucuronidase
   Acetaminophen Glucuronide + H2O -> acetaminophen/ paracetamol + D-glucuronate  (cytosol)
   Genes: 1005518.3.2610_56.peg or 1005518.3.2611_56.peg

33. Acetyl 4-Aminobenzoylglycine Glucuronide beta-glucuronidase
   Acetyl 4-Aminobenzoylglycine Glucuronide + H2O -> Acetyl 4-Aminobenzoylglycine + D-glucuronate  (cytosol)
   Genes: 1005518.3.2610_56.peg or 1005518.3.2611_56.peg

34. Glycerone Phosphate Phosphohydrolase (Fostamatinib), periplasmatic
   O2 [periplasm] + R788 (Fostamatinib) [periplasm] -> CO2 [periplasm] + H+ [cytosol] + phosphate [cytosol] + R406 [periplasm]

35. 4-Hydroxyalprazolam Glucuronide beta-glucuronidase
   4-Hydroxyalprazolam Glucuronide + H2O -> 4-Hydroxyalprazolam + D-glucuronate  (cytosol)
   Genes: 1005518.3.2610_56.peg or 1005518.3.2611_56.peg

36. Alpha-Hydroxyalprazolam Glucuronide beta-glucuronidase
   Alpha-Hydroxyalprazolam Glucuronide + H2O -> Alpha-Hydroxyalprazolam + D-glucuronate  (cytosol)
   Genes: 1005518.3.2610_56.peg or 1005518.3.2611_56.peg

37. Desmethylalfentanil Glucuronide (AM14 Glucuronide) beta-glucuronidase
   Desmethylalfentanil Glucuronide (AM14 Glucuronide) + H2O -> Desmethylalfentanil (AM14) + D-glucuronate + H+  (cytosol)
   Genes: 1005518.3.2610_56.peg or 1005518.3.2611_56.peg

38. AM1c-glucuronide (cyclosporine) beta-glucuronidase
   AM1c-glucuronide (cyclosporine) + H2O -> AM1c (cyclosporine) + D-glucuronate  (cytosol)
   Genes: 1005518.3.2610_56.peg or 1005518.3.2611_56.peg

39. N-(4-Hydroxyphenyl)Propanamide Glucuronide (AM5 Glucuronide) beta-glucuronidase
   N-(4-Hydroxyphenyl)Propanamide Glucuronide (AM5 Glucuronide) + H2O -> N-(4-Hydroxyphenyl)Propanamide (AM5) + D-glucuronate + H+  (cytosol)
   Genes: 1005518.3.2610_56.peg or 1005518.3.2611_56.peg

40. Desmethylnoralfentanil Glucuronide (AM6 Glucuronide) beta-glucuronidase
   Desmethylnoralfentanil Glucuronide (AM6 Glucuronide) + H2O -> Desmethylnoralfentanil (AM6) + D-glucuronate + H+  (cytosol)
   Genes: 1005518.3.2610_56.peg or 1005518.3.2611_56.peg

41. Carboxylamiodarone Glucuronide (M19) beta-glucuronidase
   Carboxylamiodarone Glucuronide (M19) + H2O -> Carboxylamiodarone (M12) + D-glucuronate + H+  (cytosol)
   Genes: 1005518.3.2610_56.peg or 1005518.3.2611_56.peg

42. Amiodarone Glucuronide (M16) beta-glucuronidase
   Amiodarone Glucuronide (M16) + H2O -> Amiodarone + D-glucuronate + H+  (cytosol)
   Genes: 1005518.3.2610_56.peg or 1005518.3.2611_56.peg

43. Amantadine M6 Glucuronide beta-glucuronidase
   Amantadine M6 Glucuronide + H2O -> Oxidation Product Of M3 M6 + D-glucuronate  (cytosol)
   Genes: 1005518.3.2610_56.peg or 1005518.3.2611_56.peg

44. 4-Aminobenzoylglycine Glucuronide beta-glucuronidase
   4-Aminobenzoylglycine Glucuronide + H2O -> 4-Aminobenzoylglycine + D-glucuronate  (cytosol)
   Genes: 1005518.3.2610_56.peg or 1005518.3.2611_56.peg

45. atorvastatin-acyl-glucuronide / G2 beta-glucuronidase
   atorvastatin-acyl-glucuronide / G2 -> atorvastatin-lactone + D-glucuronate  (cytosol)
   Genes: 1005518.3.2610_56.peg or 1005518.3.2611_56.peg

46. atorvastatin-ether-glucuronide -G1 beta-glucuronidase
   atorvastatin-ether-glucuronide -G1 + 2 H2O -> atorvastatin-acid + 2 D-glucuronate  (cytosol)
   Genes: 1005518.3.2610_56.peg or 1005518.3.2611_56.peg

47. atorvastatin-lactone-ether-glucuronide / G3 beta-glucuronidase
   atorvastatin-lactone-ether-glucuronide / G3 + H2O -> atorvastatin-lactone + D-glucuronate  (cytosol)
   Genes: 1005518.3.2610_56.peg or 1005518.3.2611_56.peg

48. Bis-(P-Hydroxy-Phenyl)-Pyridyl-2-Methane Glucuronide beta-glucuronidase
   Bis-(P-Hydroxy-Phenyl)-Pyridyl-2-Methane Glucuronide + H2O -> (Bis-(P-Hydroxyphenyl)-Pyridyl-2-Methane + D-glucuronate + H+  (cytosol)
   Genes: 1005518.3.2610_56.peg or 1005518.3.2611_56.peg

49. BILR M10 beta-glucuronidase
   BILR M10 + H2O -> BILR 355 + D-glucuronate + H+  (cytosol)
   Genes: 1005518.3.2610_56.peg or 1005518.3.2611_56.peg

50. BILR M12 beta-glucuronidase
   BILR M12 + H2O -> BILR M7 + D-glucuronate + H+  (cytosol)
   Genes: 1005518.3.2610_56.peg or 1005518.3.2611_56.peg

51. BILR M15 beta-glucuronidase
   BILR M15 + H2O -> BILR M14 + D-glucuronate + H+  (cytosol)
   Genes: 1005518.3.2610_56.peg or 1005518.3.2611_56.peg

52. BILR M16 beta-glucuronidase
   BILR M16 + H2O -> BILR 355 + D-glucuronate + H+  (cytosol)
   Genes: 1005518.3.2610_56.peg or 1005518.3.2611_56.peg

53. Bosentan Glucuronide beta-glucuronidase
   Bosentan Glucuronide + H2O -> Bosentan + D-glucuronate + H+  (cytosol)
   Genes: 1005518.3.2610_56.peg or 1005518.3.2611_56.peg

54. Benzoic Acid Glucuronide beta-glucuronidase
   Benzoic Acid Glucuronide + H2O -> benzoate + D-glucuronate + H+  (cytosol)
   Genes: 1005518.3.2610_56.peg or 1005518.3.2611_56.peg

55. Chloramphenicol Microbiota nitroreduction, periplasmatic
   Chloramphenicol [periplasm] + H+ [cytosol] + NADPH [cytosol] <-> H2O [cytosol] + NADP+ [cytosol] + Nitrosochloramphenicol [periplasm]

56. S-carboxy ibuprofen beta-glucuronidase
   S-carboxy ibuprofen glucuronide + H2O -> S-carboxy ibuprofen + D-glucuronate + H+  (cytosol)
   Genes: 1005518.3.2610_56.peg or 1005518.3.2611_56.peg

57. Carbamazepine Glucuronide beta-glucuronidase
   Carbamazepine Glucuronide + H2O -> Carbamazepine + D-glucuronate  (cytosol)
   Genes: 1005518.3.2610_56.peg or 1005518.3.2611_56.peg

58. Cytochrome Cbb3 oxidase (Ubiquinol), periplasmatic
   4 H+ [cytosol] + 0.5 O2 [cytosol] + Ubiquinol-8 [cytosol] -> H2O [cytosol] + 4 H+ [periplasm] + Ubiquinone-8 [cytosol]

59. CD6168 Glucuronide beta-glucuronidase
   CD6168 Glucuronide + H2O -> CD6168 + D-glucuronate + 2 H+  (cytosol)
   Genes: 1005518.3.2610_56.peg or 1005518.3.2611_56.peg

60. Chloramphenicol 3-Glucuronide beta-glucuronidase
   Chloramphenicol 3-Glucuronide + H2O -> Chloramphenicol + D-glucuronate  (cytosol)
   Genes: 1005518.3.2610_56.peg or 1005518.3.2611_56.peg

61. Carboxycelecoxib Glucuronide beta-glucuronidase
   Carboxycelecoxib Glucuronide + H2O -> Carboxycelecoxib + D-glucuronate + H+  (cytosol)
   Genes: 1005518.3.2610_56.peg or 1005518.3.2611_56.peg

62. Celecoxib Glucuronide beta-glucuronidase
   Celecoxib Glucuronide + H2O -> Celecoxib + D-glucuronate  (cytosol)
   Genes: 1005518.3.2610_56.peg or 1005518.3.2611_56.peg

63. Clopidogrel Acyl-Beta-D-Glucuronide beta-glucuronidase
   Clopidogrel Acyl-Beta-D-Glucuronide + H2O -> Clopidogrel Carboxylic Acid + D-glucuronate  (cytosol)
   Genes: 1005518.3.2610_56.peg or 1005518.3.2611_56.peg

64. cerivastatin-M1-glucuronide beta-glucuronidase
   cerivastatin-M1-glucuronide + H2O -> cerivastatin-M1 + D-glucuronate  (cytosol)
   Genes: 1005518.3.2610_56.peg or 1005518.3.2611_56.peg

65. cerivastatin-M23-glucuronide beta-glucuronidase
   cerivastatin-M23-glucuronide + H2O -> cerivastatin-M23 + D-glucuronate  (cytosol)
   Genes: 1005518.3.2610_56.peg or 1005518.3.2611_56.peg

66. Clonazepam Microbiota nitroreduction, periplasmatic
   Clonazepam [periplasm] + 3 H+ [cytosol] + 3 NADPH [cytosol] <-> 7-Aminoclonazepam [periplasm] + 2 H2O [cytosol] + 3 NADP+ [cytosol]

67. Deaminated Amiodarone Glucuronide (M14) beta-glucuronidase
   Deaminated Amiodarone Glucuronide (M14) + H2O -> Deaminated Amiodarone (M5) + D-glucuronate  (cytosol)
   Genes: 1005518.3.2610_56.peg or 1005518.3.2611_56.peg

68. Diclofenac Acyl Glucuronide beta-glucuronidase
   Diclofenac Acyl Glucuronide + H2O -> Diclofenac + D-glucuronate + H+  (cytosol)
   Genes: 1005518.3.2610_56.peg or 1005518.3.2611_56.peg

69. Di-N-Desethylamiodarone Glucuronide Conjugate (DDEA_Glc) beta-glucuronidase
   Di-N-Desethylamiodarone Glucuronide Conjugate (DDEA_Glc) + H2O -> Di-N-Desethylamiodarone (DDEA) + D-glucuronate  (cytosol)
   Genes: 1005518.3.2610_56.peg or 1005518.3.2611_56.peg

70. Desmethylastemozole Glucuronide beta-glucuronidase
   Desmethylastemozole Glucuronide + H2O -> Desmethylastemizole + D-glucuronate  (cytosol)
   Genes: 1005518.3.2610_56.peg or 1005518.3.2611_56.peg

71. Digoxin 16-Glucuronide beta-glucuronidase
   Digoxin 16-Glucuronide + H2O -> Digoxin + D-glucuronate + H+  (cytosol)
   Genes: 1005518.3.2610_56.peg or 1005518.3.2611_56.peg

72. Deleobuvir Glucuronide beta-glucuronidase
   Deleobuvir Glucuronide + H2O -> Deleobuvir + D-glucuronate + 2 H+  (cytosol)
   Genes: 1005518.3.2610_56.peg or 1005518.3.2611_56.peg

73. Donepezil Metabolite M11 beta-glucuronidase
   Donepezil Metabolite M11 + H2O -> 6-O-Desmethyldonepezil + D-glucuronate  (cytosol)
   Genes: 1005518.3.2610_56.peg or 1005518.3.2611_56.peg

74. Donepezil Metabolite M12 beta-glucuronidase
   Donepezil Metabolite M12 + H2O -> 5-O-Desmethyl Donepezil + D-glucuronate  (cytosol)
   Genes: 1005518.3.2610_56.peg or 1005518.3.2611_56.peg

75. Donepezil Metabolite M13 beta-glucuronidase
   Donepezil Metabolite M13 + H2O -> Donepezil Metabolite M9 + D-glucuronate  (cytosol)
   Genes: 1005518.3.2610_56.peg or 1005518.3.2611_56.peg

76. Donepezil Metabolite M14 beta-glucuronidase
   Donepezil Metabolite M14 + H2O -> Donepezil Metabolite M9 + D-glucuronate  (cytosol)
   Genes: 1005518.3.2610_56.peg or 1005518.3.2611_56.peg

77. Etravarine Dihydroxylated Glucuronide beta-glucuronidase
   Etravarine Dihydroxylated Glucuronide + H2O -> Etravarine Dihydroxylated (M4, M5, M6) + D-glucuronate + H+  (cytosol)
   Genes: 1005518.3.2610_56.peg or 1005518.3.2611_56.peg

78. Dihydroxyvoriconazole Glucuronide beta-glucuronidase
   Dihydroxyvoriconazole Glucuronide + H2O -> Dihydroxyvoriconazole + D-glucuronate + H+  (cytosol)
   Genes: 1005518.3.2610_56.peg or 1005518.3.2611_56.peg

79. Dextrorphan O-Glucuronide beta-glucuronidase
   Dextrorphan O-Glucuronide + H2O -> Dextrorphan + D-glucuronate + H+  (cytosol)
   Genes: 1005518.3.2610_56.peg or 1005518.3.2611_56.peg

80. Efavirenz Glucuronide beta-glucuronidase
   Efavirenz Glucuronide + H2O -> Efavirenz + D-glucuronate + H+  (cytosol)
   Genes: 1005518.3.2610_56.peg or 1005518.3.2611_56.peg

81. Eltrombopag Glucuronide (M2) beta-glucuronidase
   Eltrombopag Glucuronide (M2) + H2O -> Eltrombopag + D-glucuronate + H+  (cytosol)
   Genes: 1005518.3.2610_56.peg or 1005518.3.2611_56.peg

82. Eltrombopag M4 (Glucuronide Conjugate) beta-glucuronidase
   Eltrombopag M4 (Glucuronide Conjugate) + H2O -> D-glucuronate + H+ + Sb_Y (Intermediate Of M4)  (cytosol)
   Genes: 1005518.3.2610_56.peg or 1005518.3.2611_56.peg

83. Estradiol-17-glucuronide beta-glucuronidase
   17beta-estradiol 3-glucosiduronic acid + H2O -> Estradiol c + D-glucuronate + H+  (cytosol)
   Genes: 1005518.3.2610_56.peg or 1005518.3.2611_56.peg

84. Estriol-16-glucuronide beta-glucuronidase
   16-Glucuronide-estriol + H2O -> Estriol c + D-glucuronate + H+  (cytosol)
   Genes: 1005518.3.2610_56.peg or 1005518.3.2611_56.peg

85. Estrone-3-glucuronide beta-glucuronidase
   estrone 3-glucosiduronic acid + H2O -> Estrone cytosol + D-glucuronate + H+  (cytosol)
   Genes: 1005518.3.2610_56.peg or 1005518.3.2611_56.peg

86. Ezetimibe Glucuronide beta-glucuronidase
   Ezetimibe Glucuronide + H2O -> Ezetimibe + D-glucuronate  (cytosol)
   Genes: 1005518.3.2610_56.peg or 1005518.3.2611_56.peg

87. Cytosine Deaminase (5-Fluorocytosine)
   5-Fluorocytosine + H2O + H+ -> 5-Fluorouracil + Ammonium  (cytosol)
   Genes: 1005518.3.796.peg

88. Cytosine Deaminase (5-Fluorocytosine), periplasmatic
   5-Fluorocytosine + H2O + H+ -> 5-Fluorouracil + Ammonium  (periplasm)

89. fluvstatin-glucuronide beta-glucuronidase
   fluvstatin-glucuronide + H2O -> fluvastatin + D-glucuronate  (cytosol)
   Genes: 1005518.3.2610_56.peg or 1005518.3.2611_56.peg

90. des-isopropyl-dihydro-fluvastatin-tetranor-glucuronide beta-glucuronidase
   des-isopropyl-dihydro-fluvastatin-tetranor-glucuronide + H2O -> des-isopropyl-dihydro-fluvastatin-tetranor + D-glucuronate  (cytosol)
   Genes: 1005518.3.2610_56.peg or 1005518.3.2611_56.peg

91. Galantamine Glucuronide beta-glucuronidase
   Galantamine Glucuronide + H2O -> D-glucuronate + Galantamine  (cytosol)
   Genes: 1005518.3.2610_56.peg or 1005518.3.2611_56.peg

92. Gemfibrozil 1-O-Beta-Glucuronide beta-glucuronidase
   Gemfibrozil 1-O-Beta-Glucuronide + H2O -> D-glucuronate + Gemfibrozil + H+  (cytosol)
   Genes: 1005518.3.2610_56.peg or 1005518.3.2611_56.peg

93. M3 Glucuronide beta-glucuronidase
   M3 Glucuronide + H2O -> D-glucuronate + Gemfibrozil M3 (Benzoic Acid Metabolite) + H+  (cytosol)
   Genes: 1005518.3.2610_56.peg or 1005518.3.2611_56.peg

94. M2 Glucuronide beta-glucuronidase
   M2 Glucuronide + H2O -> D-glucuronate + Gemfibrozil M2 (Benzyl Alcohol Metabolite) + H+  (cytosol)
   Genes: 1005518.3.2610_56.peg or 1005518.3.2611_56.peg

95. M1 Glucuronide beta-glucuronidase
   M1 Glucuronide + H2O -> D-glucuronate + Gemfibrozil M1 (4-Ring Hydroxylated Metabolite) + H+  (cytosol)
   Genes: 1005518.3.2610_56.peg or 1005518.3.2611_56.peg

96. glucuronide-thiomethyl-acetaminophen conjugate beta-glucuronidase
   glucuronide-thiomethyl-acetaminophen conjugate + H2O -> D-glucuronate + thiomethyl-conjugate-acetaminophen  (cytosol)
   Genes: 1005518.3.2610_56.peg or 1005518.3.2611_56.peg

97. H+/K+ Gastric/Non-Gastric P-ATPase And ABC ATPase, periplasmatic, EC 3.6.3.10, 3.6.3.12
   ATP [cytosol] + H2O [cytosol] + potassium [periplasm] -> ADP [cytosol] + H+ [periplasm] + potassium [cytosol] + phosphate [cytosol]

98. Hesperetin 3 7-Diglucuronide beta-glucuronidase
   H2O + Hesperetin 3,7-Diglucuronide -> D-glucuronate + Hesperetin 7-O-Glucuronide (Aglycone Of Hesperidin)  (cytosol)
   Genes: 1005518.3.2610_56.peg or 1005518.3.2611_56.peg

99. Hesperetin 7-O-Glucuronide (Aglycone Of Hesperidin) beta-glucuronidase
   H2O + Hesperetin 7-O-Glucuronide (Aglycone Of Hesperidin) -> D-glucuronate + Hesperetin  (cytosol)
   Genes: 1005518.3.2610_56.peg or 1005518.3.2611_56.peg

100. Hesperetin 3 7-Diglucuronide beta-glucuronidase
   H2O + Hesperetin 3,7-Diglucuronide -> D-glucuronate + Hesperetin 3-O-Glucuronide (Aglycone Of Hesperidin)  (cytosol)
   Genes: 1005518.3.2610_56.peg or 1005518.3.2611_56.peg

101. Hesperetin 3-O-Glucuronide (Aglycone Of Hesperidin) beta-glucuronidase
   H2O + Hesperetin 3-O-Glucuronide (Aglycone Of Hesperidin) -> D-glucuronate + Hesperetin  (cytosol)
   Genes: 1005518.3.2610_56.peg or 1005518.3.2611_56.peg

102. Hesperetin 3-O-Glucuronide 7-Sulfate beta-glucuronidase
   H2O + Hesperetin 3-O-Glucuronide 7-Sulfate -> D-glucuronate + H+ + Hesperetin 7-O-Sulfate  (cytosol)
   Genes: 1005518.3.2610_56.peg or 1005518.3.2611_56.peg

103. Hesperetin 7-O-Glucuronide 3-Sulfate beta-glucuronidase
   H2O + Hesperetin 7-O-Glucuronide 3-Sulfate -> D-glucuronate + H+ + Hesperetin 3-O-Sulfate  (cytosol)
   Genes: 1005518.3.2610_56.peg or 1005518.3.2611_56.peg

104. ibuprofen acyl glucuronide beta-glucuronidase
   H2O + ibuprofen acyl glucuronide -> D-glucuronate + H+ + ibuprofen-S  (cytosol)
   Genes: 1005518.3.2610_56.peg or 1005518.3.2611_56.peg

105. Indomethacin Glucuronide beta-glucuronidase
   H2O + Indomethacin Glucuronide -> D-glucuronate + H+ + Indomethacin  (cytosol)
   Genes: 1005518.3.2610_56.peg or 1005518.3.2611_56.peg

106. Indanyl Glucuronide M1 beta-glucuronidase
   H2O + Indanyl Glucuronide M1 -> D-glucuronate + H+ + Indinavir  (cytosol)
   Genes: 1005518.3.2610_56.peg or 1005518.3.2611_56.peg

107. 5-aminosalicylic acid acetylation
   Acetyl-CoA + Isoniazid <-> N-Acetylisoniazid + CoA  (cytosol)
   Genes: 1005518.3.2442_48.peg

108. Isosorbide 5-Mononitrate 2-Beta-D-Glucuronide beta-glucuronidase
   H2O + Isosorbide 5-Mononitrate 2-Beta-D-Glucuronide -> D-glucuronate + Isosorbide 5-Mononitrate  (cytosol)
   Genes: 1005518.3.2610_56.peg or 1005518.3.2611_56.peg

109. Ketoprofen Glucuronide beta-glucuronidase
   H2O + Ketoprofen Glucuronide -> D-glucuronate + H+ + Ketoprofen (2-(3-Benzoylphenyl)Propionic Acid)  (cytosol)
   Genes: 1005518.3.2610_56.peg or 1005518.3.2611_56.peg

110. Losartan-N1-glucuronide beta-glucuronidase
   H2O + Losartan-N1-glucuronide -> D-glucuronate + H+ + Losartan  (cytosol)
   Genes: 1005518.3.2610_56.peg or 1005518.3.2611_56.peg

111. Losartan-M4 (glucuronide derivative) beta-glucuronidase
   H2O + Losartan-M4 (glucuronide derivative) -> D-glucuronate + H+ + Losartan-E3174/ losartan-M6  (cytosol)
   Genes: 1005518.3.2610_56.peg or 1005518.3.2611_56.peg

112. Losartan-N2-glucuronide / Losartan-M7 beta-glucuronidase
   H2O + Losartan-N2-glucuronide / Losartan-M7 -> D-glucuronate + H+ + Losartan  (cytosol)
   Genes: 1005518.3.2610_56.peg or 1005518.3.2611_56.peg

113. Midazolam-glucuronide beta-glucuronidase
   H2O + Midazolam-Glucuronide -> D-glucuronate + H+ + Midazolam  (cytosol)
   Genes: 1005518.3.2610_56.peg or 1005518.3.2611_56.peg

114. Midazolam Glucuronide beta-glucuronidase
   H2O + Midazolam Glucuronide -> D-glucuronate + Midazolam  (cytosol)
   Genes: 1005518.3.2610_56.peg or 1005518.3.2611_56.peg

115. Misonidazole Glucuronide beta-glucuronidase
   H2O + Misonidazole Glucuronide -> D-glucuronate + Misonidazole  (cytosol)
   Genes: 1005518.3.2610_56.peg or 1005518.3.2611_56.peg

116. Morphine 3-Glucuronide beta-glucuronidase
   H2O + Morphine 3-Glucuronide -> D-glucuronate + H+ + Morphine  (cytosol)
   Genes: 1005518.3.2610_56.peg or 1005518.3.2611_56.peg

117. Morphine 6-Glucuronide beta-glucuronidase
   H2O + Morphine 6-Glucuronide -> D-glucuronate + H+ + Morphine  (cytosol)
   Genes: 1005518.3.2610_56.peg or 1005518.3.2611_56.peg

118. Metronidazole Beta-D-Glucuronide beta-glucuronidase
   H2O + Metronidazole Beta-D-Glucuronide -> D-glucuronate + Metronidazole  (cytosol)
   Genes: 1005518.3.2610_56.peg or 1005518.3.2611_56.peg

119. Nisoldipine (M5) Glucuronide beta-glucuronidase
   H2O + Nisoldipine (M5) Glucuronide -> D-glucuronate + H+ + Nisoldipine (M5)  (cytosol)
   Genes: 1005518.3.2610_56.peg or 1005518.3.2611_56.peg

120. Norverapamil Glucuronide beta-glucuronidase
   H2O + H+ + Norverapamil Glucuronide -> D-glucuronate + Norverapamil  (cytosol)
   Genes: 1005518.3.2610_56.peg or 1005518.3.2611_56.peg

121. beta-glucuronidase reaction product export Norverapamil, periplasmatic
   Norverapamil [cytosol] -> Norverapamil [periplasm]

122. Nitrazepam Microbiota nitroreduction, periplasmatic
   3 H+ [periplasm] + 3 NADPH [cytosol] + Nitrazepam, Benzalin, Neozepam [periplasm] <-> 7-Amino Nitrozepam [periplasm] + 2 H2O [periplasm] + 3 NADP+ [cytosol]

123. N-Hydroxylated Phenacetin Glucuronide beta-glucuronidase
   N-Hydroxylated Phenacetin Glucuronide + H2O -> N-Hydroxylated Phenacetin + D-glucuronate  (cytosol)
   Genes: 1005518.3.2610_56.peg or 1005518.3.2611_56.peg

124. O-Desmethylepigalantamine Glucuronide beta-glucuronidase
   H2O + O-Desmethylepigalantamine Glucuronide -> D-glucuronate + O-Desmethylepigalantamine  (cytosol)
   Genes: 1005518.3.2610_56.peg or 1005518.3.2611_56.peg

125. O-Desmethylgalantamine Glucuronide beta-glucuronidase
   H2O + O-Desmethylgalantamine Glucuronide -> D-glucuronate + O-Desmethylgalantamine  (cytosol)
   Genes: 1005518.3.2610_56.peg or 1005518.3.2611_56.peg

126. Etravarine Monohydroxylated Glucuronide (M7) beta-glucuronidase
   H2O + Etravarine Monohydroxylated Glucuronide (M7) -> D-glucuronate + H+ + Etravarine Monohydroxylated (M1, M2, M3)  (cytosol)
   Genes: 1005518.3.2610_56.peg or 1005518.3.2611_56.peg

127. Phenobarbital O-Glucuronide beta-glucuronidase
   H2O + Phenobarbital O-Glucuronide -> D-glucuronate + P-Hydroxyphenobarbital  (cytosol)
   Genes: 1005518.3.2610_56.peg or 1005518.3.2611_56.peg

128. 3-(3-Hydroxyphenyl)Propionate Glucuronide beta-glucuronidase
   H2O + 3-(3-Hydroxyphenyl)Propionate Glucuronide -> D-glucuronate + p-hydroxyphenylpropionic acid  (cytosol)
   Genes: 1005518.3.2610_56.peg or 1005518.3.2611_56.peg

129. Phenacetin Glucuronide beta-glucuronidase
   H2O + Phenacetin Glucuronide -> N-Hydroxylated Phenacetin + D-glucuronate  (cytosol)
   Genes: 1005518.3.2610_56.peg or 1005518.3.2611_56.peg

130. Probenecid Acyl Beta-D-Glucuronide beta-glucuronidase
   H2O + Probenecid Acyl Beta-D-Glucuronide -> D-glucuronate + H+ + Probenecid  (cytosol)
   Genes: 1005518.3.2610_56.peg or 1005518.3.2611_56.peg

131. Prontosil Glucuronide beta-glucuronidase
   H2O + Prontosil Glucuronide -> D-glucuronate + Prontosil  (cytosol)
   Genes: 1005518.3.2610_56.peg or 1005518.3.2611_56.peg

132. Propranolol Glucuronide beta-glucuronidase
   H2O + Propranolol Glucuronide -> D-glucuronate + Propranolol  (cytosol)
   Genes: 1005518.3.2610_56.peg or 1005518.3.2611_56.peg

133. Paroxetine Mii Glucuronide beta-glucuronidase
   H2O + Paroxetine Mii Glucuronide -> D-glucuronate + H+ + Paroxetine Mii  (cytosol)
   Genes: 1005518.3.2610_56.peg or 1005518.3.2611_56.peg

134. Paroxetine Mi Glucuronide beta-glucuronidase
   H2O + Paroxetine Mi Glucuronide -> D-glucuronate + H+ + Paroxetine Mi  (cytosol)
   Genes: 1005518.3.2610_56.peg or 1005518.3.2611_56.peg

135. pitavastatin-glucuronide beta-glucuronidase
   2 H2O + pitavastatin-glucuronide -> 2 D-glucuronate + 2 H+ + pitavastatin  (cytosol)
   Genes: 1005518.3.2610_56.peg or 1005518.3.2611_56.peg

136. pravastatin glucuronide beta-glucuronidase
   H2O + pravastatin glucuronide -> D-glucuronate + pravastatin  (cytosol)
   Genes: 1005518.3.2610_56.peg or 1005518.3.2611_56.peg

137. Lactam N-Glucuronide Of R406 beta-glucuronidase
   H2O + Lactam N-Glucuronide Of R406 -> D-glucuronate + H+ + R406  (cytosol)
   Genes: 1005518.3.2610_56.peg or 1005518.3.2611_56.peg

138. Glucuronide R529 beta-glucuronidase
   H2O + Glucuronide R529 -> D-glucuronate + H+ + R529  (cytosol)
   Genes: 1005518.3.2610_56.peg or 1005518.3.2611_56.peg

139. Regorafenib-glucuronide beta-glucuronidase
   H2O + regorafenib-N-ß-glucuronide -> D-glucuronate + H+ + Regorafenib  (cytosol)
   Genes: 1005518.3.2610_56.peg or 1005518.3.2611_56.peg

140. Repaglinide Acyl-Beta-D-Glucuronide beta-glucuronidase
   H2O + Repaglinide Acyl-Beta-D-Glucuronide -> D-glucuronate + H+ + Repaglinide  (cytosol)
   Genes: 1005518.3.2610_56.peg or 1005518.3.2611_56.peg

141. SKF 104557 Carbamyl Glucuronide beta-glucuronidase
   H2O + SKF 104557 Carbamyl Glucuronide -> CO2 + D-glucuronate + H+ + SKF 104557 (N-Despropyl Ropinirole)  (cytosol)
   Genes: 1005518.3.2610_56.peg or 1005518.3.2611_56.peg

142. SKF 96990 Glucuronide beta-glucuronidase
   H2O + SKF 96990 Glucuronide -> D-glucuronate + SKF 96990  (cytosol)
   Genes: 1005518.3.2610_56.peg or 1005518.3.2611_56.peg

143. SKF 89124 Glucuronide beta-glucuronidase
   H2O + SKF 89124 Glucuronide -> D-glucuronate + Hydroxy Ropinirole  (cytosol)
   Genes: 1005518.3.2610_56.peg or 1005518.3.2611_56.peg

144. rosuvastatin-glucuronide beta-glucuronidase
   2 H2O + rosuvastatin-glucuronide -> 2 D-glucuronate + 2 H+ + rosuvastatin  (cytosol)
   Genes: 1005518.3.2610_56.peg or 1005518.3.2611_56.peg

145. R-6-Hydroxywarfarin Glucuronate beta-glucuronidase
   R-6-Hydroxywarfarin Glucuronate + H2O -> R-6-Hydroxywarfarin + D-glucuronate + 2 H+  (cytosol)
   Genes: 1005518.3.2610_56.peg or 1005518.3.2611_56.peg

146. R-7-Hydroxy Warfarin Glucuronate beta-glucuronidase
   R-7-Hydroxy Warfarin Glucuronate + H2O -> R-7-Hydroxywarfarin + D-glucuronate + 2 H+  (cytosol)
   Genes: 1005518.3.2610_56.peg or 1005518.3.2611_56.peg

147. R-8-Hydroxywarfarin Glucuronate beta-glucuronidase
   R-8-Hydroxywarfarin Glucuronate + H2O -> R-8-Hydroxywarfarin + D-glucuronate + 2 H+  (cytosol)
   Genes: 1005518.3.2610_56.peg or 1005518.3.2611_56.peg

148. SCH 488128 beta-glucuronidase
   H2O + SCH 488128 -> Ezetimibe + D-glucuronate  (cytosol)
   Genes: 1005518.3.2610_56.peg or 1005518.3.2611_56.peg

149. SCH 57871 Glucuronide beta-glucuronidase
   H2O + SCH 57871 Glucuronide -> D-glucuronate + SCH 57871  (cytosol)
   Genes: 1005518.3.2610_56.peg or 1005518.3.2611_56.peg

150. Selenate reductase (2-demethylmenaquinone), periplasmatic
   2-Demethylmenaquinol 8 [cytosol] + selenate [periplasm] -> 2-Demethylmenaquinone 8 [cytosol] + H2O [periplasm] + selenite [periplasm]

151. Selenate reductase (Menaquinol), periplasmatic
   Menaquinol 8 [cytosol] + selenate [periplasm] -> H2O [periplasm] + Menaquinone 8 [cytosol] + selenite [periplasm]

152. Nw 1689 Acyl Glucuronide beta-glucuronidase
   H2O + Nw 1689 Acyl Glucuronide -> D-glucuronate + H+ + Nw 1689 (N-Dealkylated Safinamide)  (cytosol)
   Genes: 1005518.3.2610_56.peg or 1005518.3.2611_56.peg

153. Sulfathiazole Glucuronide beta-glucuronidase
   H2O + Sulfathiazole Glucuronide -> D-glucuronate + Sulfathiazole  (cytosol)
   Genes: 1005518.3.2610_56.peg or 1005518.3.2611_56.peg

154. simvastatin-acyl-glucuronide beta-glucuronidase
   H2O + simvastatin-acyl-glucuronide -> D-glucuronate + H+ + simvastatin dihydroxy acid form  (cytosol)
   Genes: 1005518.3.2610_56.peg or 1005518.3.2611_56.peg

155. 2-Sulfamoylacetylphenol Glucuronide beta-glucuronidase
   H2O + 2-Sulfamoylacetylphenol Glucuronide -> D-glucuronate + H+ + 2-Sulfamoylacetylphenol  (cytosol)
   Genes: 1005518.3.2610_56.peg or 1005518.3.2611_56.peg

156. SN38 glucuronide beta-glucuronidase
   H2O + SN38 glucuronide -> D-glucuronate + H+ + SN-38  (cytosol)
   Genes: 1005518.3.2610_56.peg or 1005518.3.2611_56.peg

157. Sulfinpyrazone Glucuronide beta-glucuronidase
   H2O + Sulfinpyrazone Glucuronide -> D-glucuronate + Sulfinpyrazone  (cytosol)
   Genes: 1005518.3.2610_56.peg or 1005518.3.2611_56.peg

158. Sulfinpyrazone Sulfone Glucuronide beta-glucuronidase
   H2O + Sulfinpyrazone Sulfone Glucuronide -> D-glucuronate + Sulfinpyrazone Sulfone  (cytosol)
   Genes: 1005518.3.2610_56.peg or 1005518.3.2611_56.peg

159. Sitagliptin M3 (Ether Glucuronide Conjugate Of A Hydroxylated Derivative) beta-glucuronidase
   H2O + Sitagliptin M3 (Ether Glucuronide Conjugate Of A Hydroxylated Derivative) -> D-glucuronate + Sitagliptin  (cytosol)
   Genes: 1005518.3.2610_56.peg or 1005518.3.2611_56.peg

160. Sitagliptin M4 (N-Carbomyl Glucuronide Conjugate) beta-glucuronidase
   H2O + H+ + Sitagliptin M4 (N-Carbomyl Glucuronide Conjugate) -> CO2 + D-glucuronate + Sitagliptin  (cytosol)
   Genes: 1005518.3.2610_56.peg or 1005518.3.2611_56.peg

161. S-4-Hydroxywarfarin Glucuronate beta-glucuronidase
   S-4-Hydroxywarfarin Glucuronate + H2O -> S-4-Hydroxywarfarin + D-glucuronate + 2 H+  (cytosol)
   Genes: 1005518.3.2610_56.peg or 1005518.3.2611_56.peg

162. S-6-Hydroxywarfarin Glucuronate beta-glucuronidase
   S-6-Hydroxywarfarin Glucuronate + H2O -> S-6-Hydroxywarfarin + D-glucuronate + 2 H+  (cytosol)
   Genes: 1005518.3.2610_56.peg or 1005518.3.2611_56.peg

163. N-(2-Methyl-3-Chlorophenyl)-Anthranilic Acid beta-glucuronidase
   H2O + N-(2-Methyl-3-Chlorophenyl)-Anthranilic Acid -> D-glucuronate + H+ + Tolfenamic Acid  (cytosol)
   Genes: 1005518.3.2610_56.peg or 1005518.3.2611_56.peg

164. Troglitazone Glucuronide beta-glucuronidase
   H2O + Troglitazone Glucuronide -> D-glucuronate + Troglitazone  (cytosol)
   Genes: 1005518.3.2610_56.peg or 1005518.3.2611_56.peg

165. NAD(P) transhydrogenase, periplasmatic, EC 1.6.1.1
   2 H+ [periplasm] + NADH [cytosol] + NADP+ [cytosol] -> 2 H+ [cytosol] + NAD+ [cytosol] + NADPH [cytosol]

166. N-(2-Hydroxymethyl-3-Chlorophenyl)-Anthranilic Acid beta-glucuronidase
   H2O + N-(2-Hydroxymethyl-3-Chlorophenyl)-Anthranilic Acid -> D-glucuronate + H+ + Tolfenamic Acid 2  (cytosol)
   Genes: 1005518.3.2610_56.peg or 1005518.3.2611_56.peg

167. N-(2-Hydroxymethyl-3-Chloro-4-Hydroxyphenyl)-Anthranilic Acid beta-glucuronidase
   H2O + N-(2-Hydroxymethyl-3-Chloro-4-Hydroxyphenyl)-Anthranilic Acid -> D-glucuronate + H+ + Tolfenamic Acid 2A  (cytosol)
   Genes: 1005518.3.2610_56.peg or 1005518.3.2611_56.peg

168. N-(2-Formyl-3-Chlorophenyl) Anthranilic Acid beta-glucuronidase
   H2O + N-(2-Formyl-3-Chlorophenyl) Anthranilic Acid -> D-glucuronate + H+ + Tolfenamic Acid 3  (cytosol)
   Genes: 1005518.3.2610_56.peg or 1005518.3.2611_56.peg

169. Tolfenamic Acid M4A beta-glucuronidase
   H2O + Tolfenamic Acid M4A -> D-glucuronate + H+ + Tolfenamic Acid 1A  (cytosol)
   Genes: 1005518.3.2610_56.peg or 1005518.3.2611_56.peg

170. N-(2-Methyl-3- Chloro-4-Hydroxyphenyl)-Anthranilic Acid beta-glucuronidase
   H2O + N-(2-Methyl-3- Chloro-4-Hydroxyphenyl)-Anthranilic Acid -> D-glucuronate + H+ + Tolfenamic Acid 1A  (cytosol)
   Genes: 1005518.3.2610_56.peg or 1005518.3.2611_56.peg

171. Tolfenamic Acid M5A beta-glucuronidase
   H2O + Tolfenamic Acid M5A -> D-glucuronate + Tolfenamic Acid 1B  (cytosol)
   Genes: 1005518.3.2610_56.peg or 1005518.3.2611_56.peg

172. Tolfenamic Acid M5B beta-glucuronidase
   H2O + Tolfenamic Acid M5B -> D-glucuronate + N-(2-Methyl-3-Chloro-5-Hydroxyphenyl)-Anthranilic Acid  (cytosol)
   Genes: 1005518.3.2610_56.peg or 1005518.3.2611_56.peg

173. N-(2-Methyl-3-Chloro-5-Hydroxyphenyl)-Anthranilic Acid beta-glucuronidase
   H2O + N-(2-Methyl-3-Chloro-5-Hydroxyphenyl)-Anthranilic Acid -> D-glucuronate + H+ + Tolfenamic Acid 1B  (cytosol)
   Genes: 1005518.3.2610_56.peg or 1005518.3.2611_56.peg

174. N-(2-Carboxy-3-Chlorophenyl)-Anthranilic Acid beta-glucuronidase
   H2O + N-(2-Carboxy-3-Chlorophenyl)-Anthranilic Acid -> D-glucuronate + H+ + Tolfenamic Acid 4  (cytosol)
   Genes: 1005518.3.2610_56.peg or 1005518.3.2611_56.peg

175. N-(2-Methyl-3-Chloro-4-Metoxyphenyl)-Anthranilic Acid beta-glucuronidase
   H2O + N-(2-Methyl-3-Chloro-4-Metoxyphenyl)-Anthranilic Acid -> D-glucuronate + H+ + Tolfenamic Acid 1X  (cytosol)
   Genes: 1005518.3.2610_56.peg or 1005518.3.2611_56.peg

176. Telmisartan Glucuronide beta-glucuronidase
   H2O + Telmisartan Glucuronide -> D-glucuronate + H+ + Telmisartan  (cytosol)
   Genes: 1005518.3.2610_56.peg or 1005518.3.2611_56.peg

177. Tolcapone N-Acetyl Amino Glucuronide beta-glucuronidase
   H2O + Tolcapone N-Acetyl Amino Glucuronide -> D-glucuronate + Tolcapone N-Acetyl Amino Metabolite  (cytosol)
   Genes: 1005518.3.2610_56.peg or 1005518.3.2611_56.peg

178. Tolcapone Amine Glucuronide beta-glucuronidase
   H2O + Tolcapone Amine Glucuronide -> D-glucuronate + Tolcapone Amine Derivative  (cytosol)
   Genes: 1005518.3.2610_56.peg or 1005518.3.2611_56.peg

179. Tolcapone 3-Beta-D-Glucuronide beta-glucuronidase
   H2O + Tolcapone 3-Beta-D-Glucuronide -> D-glucuronate + Tolcapone  (cytosol)
   Genes: 1005518.3.2610_56.peg or 1005518.3.2611_56.peg

180. Tempol 1-O-Glucuronide And 4-O-Glucoside beta-glucuronidase
   H2O + Tempol 1-O-Glucuronide And 4-O-Glucoside -> D-glucuronate + H+ + Tempol 4-O-Glucoside  (cytosol)
   Genes: 1005518.3.2610_56.peg or 1005518.3.2611_56.peg

181. Tempol 4-O-Glucuronide beta-glucuronidase
   H2O + Tempol 4-O-Glucuronide -> D-glucuronate + H+ + Tempol Hydroxylamine  (cytosol)
   Genes: 1005518.3.2610_56.peg or 1005518.3.2611_56.peg

182. thiomethyl-sulphoxide-acetaminophen-glucuronide beta-glucuronidase
   H2O + thiomethyl-sulphoxide-acetaminophen-glucuronide -> D-glucuronate + thiomethyl-sulphoxide-conjugate-acetaminophen  (cytosol)
   Genes: 1005518.3.2610_56.peg or 1005518.3.2611_56.peg

183. Eltrombopag M3 (Glucuronide Conjugate) beta-glucuronidase
   2 S-Adenosyl-L-homocysteine + Eltrombopag M3 (Glucuronide Conjugate) + 4 H+ + 2 NADH -> 2 S-Adenosyl-L-methionine + D-glucuronate + 2 NAD+ + Sb-611855 (Intermediate Of M3)  (cytosol)
   Genes: 1005518.3.2610_56.peg or 1005518.3.2611_56.peg

184. glucuronide-conjugate of 3-methoxy-acetaminophen beta-glucuronidase
   S-Adenosyl-L-methionine + glucuronide-conjugate of 3-methoxy-acetaminophen + H2O -> 3-methoxy-acetaminophen + S-Adenosyl-L-homocysteine + D-glucuronate + H+  (cytosol)
   Genes: 1005518.3.2610_56.peg or 1005518.3.2611_56.peg

Subsystem: Drug metabolism